One subsystem of BiGGr 562_33282, a genome-scale metabolic model of Escherichia coli (genome 562.33282): 7 reactions and 10 genes.
The model file names no subsystems; reactions are grouped by the subsystem or pathway that their identifiers have in BiGG, VMH, KEGG or MetaCyc, so a group may be only a fragment of its pathway.

1. Isocitrate lyase, EC 4.1.3.1
   isocitrate(3-) => glyoxylate + succinate(2-)  (cytosol)
   Genes: MJBJOAOO_04523

2. malate synthase, EC 2.3.3.9
   acetyl-CoA(4-) + glyoxylate + water => coenzyme A(4-) + hydron + (S)-malate(2-)  (cytosol)
   Genes: MJBJOAOO_04524 or MJBJOAOO_00731
   Rhea 18181

3. malic enzyme (NAD), EC 1.1.1.38, 1.1.1.39
   (S)-malate(2-) + NAD(1-) => carbon dioxide + NADH(2-) + pyruvate  (cytosol)
   Genes: MJBJOAOO_02531
   Rhea 12653

4. malic enzyme (NADP), EC 1.1.1.40
   (S)-malate(2-) + NADP(3-) => carbon dioxide + NADPH(4-) + pyruvate  (cytosol)
   Genes: MJBJOAOO_01332
   Rhea 18253

5. inorganic triphosphatase, EC 3.6.1.25
   water + triphosphate(4-) => hydron + hydrogenphosphate + diphosphate(3-)  (cytosol)
   Genes: MJBJOAOO_01286 or MJBJOAOO_01019 or MJBJOAOO_00652
   Rhea 14157

6. phosphoenolpyruvate carboxykinase, EC 4.1.1.49
   ATP(4-) + oxaloacetate(2-) => ADP(3-) + carbon dioxide + phosphonatoenolpyruvate  (cytosol)
   Genes: MJBJOAOO_00322
   Rhea 18617

7. phosphoenolpyruvate carboxylase, EC 4.1.1.31
   carbon dioxide + water + phosphonatoenolpyruvate => hydron + oxaloacetate(2-) + hydrogenphosphate  (cytosol)
   Genes: MJBJOAOO_04582

Genes: MJBJOAOO_00322, MJBJOAOO_02531, MJBJOAOO_04523, MJBJOAOO_04582, MJBJOAOO_04524, MJBJOAOO_00731, MJBJOAOO_01332, MJBJOAOO_01286, MJBJOAOO_01019, MJBJOAOO_00652

Subsystem: Anaplerotic Reactions